# Fatty acid metabolism - Streptomyces globosus
KEGG pathway sgz01212
Organism: Streptomyces globosus (Prokaryotes > Bacteria > Actinomycetota > Streptomyces)
The steps and any description are KEGG's general ones. This genome's genes are matched to them by orthology.
Class: Pathway map

beta-Oxidation (module M00087, complete in this genome)
1. Palmitoyl-CoA => trans-Hexadec-2-enoyl-CoA. Palmitoyl-CoA + FAD <=> trans-Hexadec-2-enoyl-CoA + FADH2 (R01279, EC 1.3.3.6, 1.3.8.7, 1.3.8.8). Catalysed by acyl-CoA oxidase: C0216_17535; acyl-CoA dehydrogenase: C0216_10805, C0216_14195, C0216_21845; long-chain-acyl-CoA dehydrogenase: C0216_10560, C0216_26135.
2. trans-Hexadec-2-enoyl-CoA <=> (S)-3-Hydroxyhexadecanoyl-CoA. (S)-3-Hydroxyhexadecanoyl-CoA <=> trans-Hexadec-2-enoyl-CoA + H2O (R04738, EC 4.2.1.17). Catalysed by enoyl-CoA hydratase: C0216_06075; 3-hydroxyacyl-CoA dehydrogenase / enoyl-CoA hydratase / 3-hydroxybutyryl-CoA epimerase: C0216_10570.
3. (S)-3-Hydroxyhexadecanoyl-CoA <=> 3-Oxopalmitoyl-CoA. (S)-3-Hydroxyhexadecanoyl-CoA + NAD+ <=> 3-Oxopalmitoyl-CoA + NADH + H+ (R04737, EC 1.1.1.35). Catalysed by 3-hydroxyacyl-CoA dehydrogenase / enoyl-CoA hydratase / 3-hydroxybutyryl-CoA epimerase: C0216_10570.
4. 3-Oxopalmitoyl-CoA <=> Tetradecanoyl-CoA + Acetyl-CoA. Tetradecanoyl-CoA + Acetyl-CoA <=> CoA + 3-Oxopalmitoyl-CoA (R03991, EC 2.3.1.16). Catalysed by acetyl-CoA acyltransferase: C0216_23150, C0216_24625, C0216_08945, C0216_24520.
5. Tetradecanoyl-CoA => trans-Tetradec-2-enoyl-CoA. Tetradecanoyl-CoA + FAD <=> trans-Tetradec-2-enoyl-CoA + FADH2 (R03990, EC 1.3.3.6, 1.3.8.7, 1.3.8.8). Catalysed by acyl-CoA oxidase: C0216_17535; acyl-CoA dehydrogenase: C0216_10805, C0216_14195, C0216_21845; long-chain-acyl-CoA dehydrogenase: C0216_10560, C0216_26135.
6. trans-Tetradec-2-enoyl-CoA <=> (S)-3-Hydroxytetradecanoyl-CoA. (S)-3-Hydroxytetradecanoyl-CoA <=> trans-Tetradec-2-enoyl-CoA + H2O (R04740, EC 4.2.1.17). Catalysed by enoyl-CoA hydratase: C0216_06075; 3-hydroxyacyl-CoA dehydrogenase / enoyl-CoA hydratase / 3-hydroxybutyryl-CoA epimerase: C0216_10570.
7. (S)-3-Hydroxytetradecanoyl-CoA <=> 3-Oxotetradecanoyl-CoA. (S)-3-Hydroxytetradecanoyl-CoA + NAD+ <=> 3-Oxotetradecanoyl-CoA + NADH (R04739, EC 1.1.1.35). Catalysed by 3-hydroxyacyl-CoA dehydrogenase / enoyl-CoA hydratase / 3-hydroxybutyryl-CoA epimerase: C0216_10570.
8. 3-Oxotetradecanoyl-CoA <=> Lauroyl-CoA + Acetyl-CoA. Lauroyl-CoA + Acetyl-CoA <=> CoA + 3-Oxotetradecanoyl-CoA (R03858, EC 2.3.1.16). Catalysed by acetyl-CoA acyltransferase: C0216_23150, C0216_24625, C0216_08945, C0216_24520.
9. Lauroyl-CoA => 2-trans-Dodecenoyl-CoA. Lauroyl-CoA + FAD <=> 2-trans-Dodecenoyl-CoA + FADH2 (R03857, EC 1.3.3.6, 1.3.8.7, 1.3.8.8). Catalysed by acyl-CoA oxidase: C0216_17535; acyl-CoA dehydrogenase: C0216_10805, C0216_14195, C0216_21845; long-chain-acyl-CoA dehydrogenase: C0216_10560, C0216_26135.
10. 2-trans-Dodecenoyl-CoA <=> (S)-3-Hydroxydodecanoyl-CoA. (S)-3-Hydroxydodecanoyl-CoA <=> 2-trans-Dodecenoyl-CoA + H2O (R04170, EC 4.2.1.17). Catalysed by enoyl-CoA hydratase: C0216_06075; 3-hydroxyacyl-CoA dehydrogenase / enoyl-CoA hydratase / 3-hydroxybutyryl-CoA epimerase: C0216_10570.
11. (S)-3-Hydroxydodecanoyl-CoA <=> 3-Oxododecanoyl-CoA. (S)-3-Hydroxydodecanoyl-CoA + NAD+ <=> 3-Oxododecanoyl-CoA + NADH + H+ (R04741, EC 1.1.1.35). Catalysed by 3-hydroxyacyl-CoA dehydrogenase / enoyl-CoA hydratase / 3-hydroxybutyryl-CoA epimerase: C0216_10570.
12. 3-Oxododecanoyl-CoA <=> Decanoyl-CoA + Acetyl-CoA. Decanoyl-CoA + Acetyl-CoA <=> CoA + 3-Oxododecanoyl-CoA (R04742, EC 2.3.1.16). Catalysed by acetyl-CoA acyltransferase: C0216_23150, C0216_24625, C0216_08945, C0216_24520.
13. Decanoyl-CoA => trans-Dec-2-enoyl-CoA. Decanoyl-CoA + FAD <=> trans-Dec-2-enoyl-CoA + FADH2 (R04754, EC 1.3.3.6, 1.3.8.7, 1.3.8.8). Catalysed by acyl-CoA oxidase: C0216_17535; acyl-CoA dehydrogenase: C0216_10805, C0216_14195, C0216_21845; long-chain-acyl-CoA dehydrogenase: C0216_10560, C0216_26135.
14. trans-Dec-2-enoyl-CoA <=> (S)-Hydroxydecanoyl-CoA. (S)-Hydroxydecanoyl-CoA <=> trans-Dec-2-enoyl-CoA + H2O (R04744, EC 4.2.1.17). Catalysed by enoyl-CoA hydratase: C0216_06075; 3-hydroxyacyl-CoA dehydrogenase / enoyl-CoA hydratase / 3-hydroxybutyryl-CoA epimerase: C0216_10570.
15. (S)-Hydroxydecanoyl-CoA <=> 3-Oxodecanoyl-CoA. Reaction R04743. No gene is listed for this step.
16. 3-Oxodecanoyl-CoA <=> Octanoyl-CoA + Acetyl-CoA. Octanoyl-CoA + Acetyl-CoA <=> CoA + 3-Oxodecanoyl-CoA (R03778, EC 2.3.1.16). Catalysed by acetyl-CoA acyltransferase: C0216_23150, C0216_24625, C0216_08945, C0216_24520.
17. Octanoyl-CoA => trans-Oct-2-enoyl-CoA. Octanoyl-CoA + FAD <=> trans-Oct-2-enoyl-CoA + FADH2 (R03777, EC 1.3.3.6, 1.3.8.7, 1.3.8.8). Catalysed by acyl-CoA oxidase: C0216_17535; acyl-CoA dehydrogenase: C0216_10805, C0216_14195, C0216_21845; long-chain-acyl-CoA dehydrogenase: C0216_10560, C0216_26135.
18. trans-Oct-2-enoyl-CoA <=> (S)-3-Hydroxyoctanoyl-CoA. (S)-3-Hydroxyoctanoyl-CoA <=> trans-Oct-2-enoyl-CoA + H2O (R04746, EC 4.2.1.17). Catalysed by enoyl-CoA hydratase: C0216_06075; 3-hydroxyacyl-CoA dehydrogenase / enoyl-CoA hydratase / 3-hydroxybutyryl-CoA epimerase: C0216_10570.
19. (S)-3-Hydroxyoctanoyl-CoA <=> 3-Oxooctanoyl-CoA. (S)-3-Hydroxyoctanoyl-CoA + NAD+ <=> 3-Oxooctanoyl-CoA + NADH + H+ (R04745, EC 1.1.1.35). Catalysed by 3-hydroxyacyl-CoA dehydrogenase / enoyl-CoA hydratase / 3-hydroxybutyryl-CoA epimerase: C0216_10570.
20. 3-Oxooctanoyl-CoA <=> Hexanoyl-CoA + Acetyl-CoA. Hexanoyl-CoA + Acetyl-CoA <=> CoA + 3-Oxooctanoyl-CoA (R04747, EC 2.3.1.16). Catalysed by acetyl-CoA acyltransferase: C0216_23150, C0216_24625, C0216_08945, C0216_24520.
21. Hexanoyl-CoA => trans-Hex-2-enoyl-CoA. Hexanoyl-CoA + FAD <=> trans-Hex-2-enoyl-CoA + FADH2 (R04751, EC 1.3.3.6, 1.3.8.7, 1.3.8.8). Catalysed by acyl-CoA oxidase: C0216_17535; acyl-CoA dehydrogenase: C0216_10805, C0216_14195, C0216_21845; long-chain-acyl-CoA dehydrogenase: C0216_10560, C0216_26135.
22. trans-Hex-2-enoyl-CoA <=> (S)-Hydroxyhexanoyl-CoA. (S)-Hydroxyhexanoyl-CoA <=> trans-Hex-2-enoyl-CoA + H2O (R04749, EC 4.2.1.17). Catalysed by enoyl-CoA hydratase: C0216_06075; 3-hydroxyacyl-CoA dehydrogenase / enoyl-CoA hydratase / 3-hydroxybutyryl-CoA epimerase: C0216_10570.
23. (S)-Hydroxyhexanoyl-CoA <=> 3-Oxohexanoyl-CoA. (S)-Hydroxyhexanoyl-CoA + NAD+ <=> 3-Oxohexanoyl-CoA + NADH + H+ (R04748, EC 1.1.1.35). Catalysed by 3-hydroxyacyl-CoA dehydrogenase / enoyl-CoA hydratase / 3-hydroxybutyryl-CoA epimerase: C0216_10570.
24. 3-Oxohexanoyl-CoA <=> Butanoyl-CoA + Acetyl-CoA. Acetyl-CoA + Butanoyl-CoA <=> CoA + 3-Oxohexanoyl-CoA (R01177, EC 2.3.1.16, 2.3.1.9). Catalysed by acetyl-CoA C-acetyltransferase: C0216_05800, C0216_10565, C0216_18540, C0216_23150, C0216_24625, C0216_27275; acetyl-CoA acyltransferase: C0216_23150, C0216_24625, C0216_08945, C0216_24520.
25. Butanoyl-CoA <=> Crotonoyl-CoA. Butanoyl-CoA + FAD <=> FADH2 + Crotonoyl-CoA (R01175, EC 1.3.3.6, 1.3.8.7). Catalysed by acyl-CoA oxidase: C0216_17535; acyl-CoA dehydrogenase: C0216_10805, C0216_14195, C0216_21845.
26. Crotonoyl-CoA <=> (S)-3-Hydroxybutanoyl-CoA. (S)-3-Hydroxybutanoyl-CoA <=> Crotonoyl-CoA + H2O (R03026, EC 4.2.1.17). Catalysed by enoyl-CoA hydratase: C0216_06075; 3-hydroxyacyl-CoA dehydrogenase / enoyl-CoA hydratase / 3-hydroxybutyryl-CoA epimerase: C0216_10570.
27. (S)-3-Hydroxybutanoyl-CoA <=> Acetoacetyl-CoA. (S)-3-Hydroxybutanoyl-CoA + NAD+ <=> Acetoacetyl-CoA + NADH + H+ (R01975, EC 1.1.1.35). Catalysed by 3-hydroxyacyl-CoA dehydrogenase / enoyl-CoA hydratase / 3-hydroxybutyryl-CoA epimerase: C0216_10570.
28. Acetoacetyl-CoA <=> Acetyl-CoA. 2 Acetyl-CoA <=> CoA + Acetoacetyl-CoA (R00238, EC 2.3.1.16, 2.3.1.9). Catalysed by acetyl-CoA C-acetyltransferase: C0216_05800, C0216_10565, C0216_18540, C0216_23150, C0216_24625, C0216_27275; acetyl-CoA acyltransferase: C0216_23150, C0216_24625, C0216_08945, C0216_24520.

Fatty acid biosynthesis, initiation (module M00082, partly present)
1. Acetyl-CoA => Malonyl-CoA. ATP + Acetyl-CoA + HCO3- <=> ADP + Orthophosphate + Malonyl-CoA (R00742, EC 6.4.1.2). Catalysed by acetyl-CoA/propionyl-CoA/long-chain acyl-CoA carboxylase, biotin carboxylase, biotin carboxyl carrier protein: C0216_03805.
2. Malonyl-CoA => Malonyl-[acyl-carrier protein]. Malonyl-CoA + Acyl-carrier protein <=> CoA + Malonyl-[acyl-carrier protein] (R01626, EC 2.3.1.39). Catalysed by [acyl-carrier-protein] S-malonyltransferase: C0216_24875, C0216_31415.
3. From the substrate of step 1: Acetyl-CoA => Acetyl-[acyl-carrier protein]. Reaction R01624. No gene is listed for this step.
4. Acetyl-[acyl-carrier protein] + Malonyl-[acyl-carrier protein] => Acetoacetyl-[acp]. Acetyl-[acyl-carrier protein] + Malonyl-[acyl-carrier protein] <=> Acetoacetyl-[acp] + CO2 + Acyl-carrier protein (R04355, EC 2.3.1.179). Catalysed by 3-oxoacyl-[acyl-carrier-protein] synthase II: fabF (C0216_24890).
  Alternative to steps 3-4: Acetyl-CoA + Malonyl-[acyl-carrier protein] => Acetoacetyl-[acp]. Acetyl-CoA + Malonyl-[acyl-carrier protein] <=> Acetoacetyl-[acp] + CoA + CO2 (R10707, EC 2.3.1.180). Catalysed by 3-oxoacyl-[acyl-carrier-protein] synthase III: C0216_07675, C0216_10400, C0216_24880, C0216_32105, C0216_32110.

Further reactions
  Acetoacetyl-[acp] => (3R)-3-Hydroxybutanoyl-[acyl-carrier protein]. (3R)-3-Hydroxybutanoyl-[acyl-carrier protein] + NADP+ <=> Acetoacetyl-[acp] + NADPH + H+ (R04533, EC 1.1.1.100). Catalysed by 3-oxoacyl-[acyl-carrier protein] reductase: C0216_09710, C0216_19955, fabG (C0216_22365), C0216_22450.
  Butyryl-[acp] + Malonyl-[acyl-carrier protein] => 3-Oxohexanoyl-[acp]. Butyryl-[acp] + Malonyl-[acyl-carrier protein] <=> 3-Oxohexanoyl-[acp] + CO2 + Acyl-carrier protein (R04952, EC 2.3.1.179). Catalysed by 3-oxoacyl-[acyl-carrier-protein] synthase II: fabF.
  3-Oxohexanoyl-[acp] => (3R)-3-Hydroxyhexanoyl-[acyl-carrier protein]. (3R)-3-Hydroxyhexanoyl-[acyl-carrier protein] + NADP+ <=> 3-Oxohexanoyl-[acp] + NADPH + H+ (R04953, EC 1.1.1.100). Catalysed by 3-oxoacyl-[acyl-carrier protein] reductase: C0216_09710, C0216_19955, fabG, C0216_22450.
  Hexanoyl-[acp] + Malonyl-[acyl-carrier protein] => 3-Oxooctanoyl-[acp]. Hexanoyl-[acp] + Malonyl-[acyl-carrier protein] <=> 3-Oxooctanoyl-[acp] + CO2 + Acyl-carrier protein (R04957, EC 2.3.1.179). Catalysed by 3-oxoacyl-[acyl-carrier-protein] synthase II: fabF.
  3-Oxooctanoyl-[acp] => (3R)-3-Hydroxyoctanoyl-[acyl-carrier protein]. (3R)-3-Hydroxyoctanoyl-[acyl-carrier protein] + NADP+ <=> 3-Oxooctanoyl-[acp] + NADPH + H+ (R04536, EC 1.1.1.100). Catalysed by 3-oxoacyl-[acyl-carrier protein] reductase: C0216_09710, C0216_19955, fabG, C0216_22450.
  Octanoyl-[acp] + Malonyl-[acyl-carrier protein] => 3-Oxodecanoyl-[acp]. Octanoyl-[acp] + Malonyl-[acyl-carrier protein] <=> 3-Oxodecanoyl-[acp] + CO2 + Acyl-carrier protein (R04960, EC 2.3.1.179). Catalysed by 3-oxoacyl-[acyl-carrier-protein] synthase II: fabF.
  3-Oxodecanoyl-[acp] => (3R)-3-Hydroxydecanoyl-[acyl-carrier protein]. (3R)-3-Hydroxydecanoyl-[acyl-carrier protein] + NADP+ <=> 3-Oxodecanoyl-[acp] + NADPH (R04534, EC 1.1.1.100). Catalysed by 3-oxoacyl-[acyl-carrier protein] reductase: C0216_09710, C0216_19955, fabG, C0216_22450.
  Decanoyl-[acp] + Malonyl-[acyl-carrier protein] => 3-Oxododecanoyl-[acp]. Decanoyl-[acp] + Malonyl-[acyl-carrier protein] <=> 3-Oxododecanoyl-[acp] + CO2 + Acyl-carrier protein (R04963, EC 2.3.1.179). Catalysed by 3-oxoacyl-[acyl-carrier-protein] synthase II: fabF.
  3-Oxododecanoyl-[acp] => (3R)-3-Hydroxydodecanoyl-[acyl-carrier protein]. (3R)-3-Hydroxydodecanoyl-[acyl-carrier protein] + NADP+ <=> 3-Oxododecanoyl-[acp] + NADPH + H+ (R04964, EC 1.1.1.100). Catalysed by 3-oxoacyl-[acyl-carrier protein] reductase: C0216_09710, C0216_19955, fabG, C0216_22450.
  Dodecanoyl-[acyl-carrier protein] + Malonyl-[acyl-carrier protein] => 3-Oxotetradecanoyl-[acp]. Dodecanoyl-[acyl-carrier protein] + Malonyl-[acyl-carrier protein] <=> 3-Oxotetradecanoyl-[acp] + CO2 + Acyl-carrier protein (R04726, EC 2.3.1.179). Catalysed by 3-oxoacyl-[acyl-carrier-protein] synthase II: fabF.
  3-Oxotetradecanoyl-[acp] => (3R)-3-Hydroxytetradecanoyl-[acyl-carrier protein]. (3R)-3-Hydroxytetradecanoyl-[acyl-carrier protein] + NADP+ <=> 3-Oxotetradecanoyl-[acp] + NADPH + H+ (R04566, EC 1.1.1.100). Catalysed by 3-oxoacyl-[acyl-carrier protein] reductase: C0216_09710, C0216_19955, fabG, C0216_22450.
  Tetradecanoyl-[acp] + Malonyl-[acyl-carrier protein] => 3-Oxohexadecanoyl-[acp]. Tetradecanoyl-[acp] + Malonyl-[acyl-carrier protein] <=> 3-Oxohexadecanoyl-[acp] + CO2 + Acyl-carrier protein (R04968, EC 2.3.1.179). Catalysed by 3-oxoacyl-[acyl-carrier-protein] synthase II: fabF.
  3-Oxohexadecanoyl-[acp] => (3R)-3-Hydroxypalmitoyl-[acyl-carrier protein]. (3R)-3-Hydroxypalmitoyl-[acyl-carrier protein] + NADP+ <=> 3-Oxohexadecanoyl-[acp] + NADPH + H+ (R04543, EC 1.1.1.100). Catalysed by 3-oxoacyl-[acyl-carrier protein] reductase: C0216_09710, C0216_19955, fabG, C0216_22450.
  (6Z,9Z,12Z,15Z,18Z,21Z)-Tetracosahexaenoyl-CoA => (2E,6Z,9Z,12Z,15Z,18Z,21Z)-Tetracosaheptaenoyl-CoA. (6Z,9Z,12Z,15Z,18Z,21Z)-Tetracosahexaenoyl-CoA + Oxygen <=> (2E,6Z,9Z,12Z,15Z,18Z,21Z)-Tetracosaheptaenoyl-CoA + Hydrogen peroxide (R07934, EC 1.3.3.6). Catalysed by acyl-CoA oxidase: C0216_17535.
  (6Z,9Z,12Z,15Z,18Z)-Tetracosapentaenoyl-CoA => (2E,6Z,9Z,12Z,15Z,18Z)-Tetracosahexaenoyl-CoA. (6Z,9Z,12Z,15Z,18Z)-Tetracosapentaenoyl-CoA + Oxygen <=> (2E,6Z,9Z,12Z,15Z,18Z)-Tetracosahexaenoyl-CoA + Hydrogen peroxide (R07950, EC 1.3.3.6). Catalysed by acyl-CoA oxidase: C0216_17535.
  Hexadecanoic acid => Palmitoyl-CoA. ATP + Hexadecanoic acid + CoA <=> AMP + Palmitoyl-CoA + Diphosphate (R01280, EC 6.2.1.3). Catalysed by long-chain-fatty-acid---CoA ligase: C0216_02365, C0216_10390, C0216_18585, C0216_21855, C0216_23695, C0216_25310, C0216_31870.
  Hexadecanoyl-[acp] => 3-Oxostearoyl-[acp]. Hexadecanoyl-[acp] + Malonyl-[acyl-carrier protein] <=> 3-Oxostearoyl-[acp] + Acyl-carrier protein + CO2 (R07762, EC 2.3.1.179). Catalysed by 3-oxoacyl-[acyl-carrier-protein] synthase II: fabF.
  3-Oxostearoyl-[acp] => (3R)-3-Hydroxyoctadecanoyl-[acyl-carrier protein]. 3-Oxostearoyl-[acp] + NADPH + H+ <=> (3R)-3-Hydroxyoctadecanoyl-[acyl-carrier protein] + NADP+ (R07763, EC 1.1.1.100). Catalysed by 3-oxoacyl-[acyl-carrier protein] reductase: C0216_09710, C0216_19955, fabG, C0216_22450.
  Links Octadecanoyl-[acyl-carrier protein] and Oleoyl-[acyl-carrier protein]. Octadecanoyl-[acyl-carrier protein] + 2 Reduced ferredoxin + Oxygen + 2 H+ <=> Oleoyl-[acyl-carrier protein] + 2 Oxidized ferredoxin + 2 H2O (R03370, EC 1.14.19.2). Catalysed by acyl-[acyl-carrier protein] desaturase: C0216_10505.
  Links Stearoyl-CoA and Oleoyl-CoA. Stearoyl-CoA + 2 Ferrocytochrome b5 + Oxygen + 2 H+ <=> Oleoyl-CoA + 2 Ferricytochrome b5 + 2 H2O (R02222, EC 1.14.19.1). Catalysed by stearoyl-CoA desaturase (Delta-9 desaturase): C0216_27480.

Modules complete in this genome
  beta-Oxidation, acyl-CoA synthesis (M00086)
  beta-Oxidation (M00087)
